Organism: Homo sapiens
Category: Metabolite Pathway / Metabolic

Steps:
1. NADH + Dihydroxyacetone phosphate + Hydrogen Ion => NAD + Glycerol 3-phosphate; catalysed by Glycerol-3-phosphate dehydrogenase [NAD(+)], cytoplasmic (GPD1)
2. Pentadecanoyl-CoA + Glycerol 3-phosphate => Coenzyme A + LPA(15:0/0:0); catalysed by Glycerol-3-phosphate acyltransferase 1, mitochondrial (GPAM)
3. alpha-Linolenoyl-CoA + LPA(15:0/0:0) => Coenzyme A + PA(15:0/18:3(9Z,12Z,15Z)); catalysed by 1-acyl-sn-glycerol-3-phosphate acyltransferase alpha (AGPAT1)
4. Water + PA(15:0/18:3(9Z,12Z,15Z)) => DG(15:0/18:3(9Z,12Z,15Z)/0:0) + Phosphate; catalysed by Phosphatidate phosphatase LPIN1 (LPIN1)
5. Arachidonyl-CoA + DG(15:0/18:3(9Z,12Z,15Z)/0:0) => Coenzyme A + TG(15:0/18:3(9Z,12Z,15Z)/20:4(5Z,8Z,11Z,14Z)); catalysed by Diacylglycerol O-acyltransferase 1 (DGAT1)

Linked pathways:
Glycolysis via Dihydroxyacetone phosphate

Proteins:
Glycerol-3-phosphate acyltransferase 1, mitochondrial (GPAM, Q9HCL2); Glycerol-3-phosphate dehydrogenase [NAD(+)], cytoplasmic (GPD1, P21695); 1-acyl-sn-glycerol-3-phosphate acyltransferase alpha (AGPAT1, Q99943); Diacylglycerol O-acyltransferase 1 (DGAT1, O75907); Phosphatidate phosphatase LPIN1 (LPIN1, Q14693)

Metabolites:
Arachidonyl-CoA; Coenzyme A; DG(15:0/18:3(9Z,12Z,15Z)/0:0); Dihydroxyacetone phosphate; Glycerol 3-phosphate; Hydrogen Ion; LPA(15:0/0:0); NAD; NADH; PA(15:0/18:3(9Z,12Z,15Z)); Pentadecanoyl-CoA; Phosphate; TG(15:0/18:3(9Z,12Z,15Z)/20:4(5Z,8Z,11Z,14Z)); Water; alpha-Linolenoyl-CoA

Summary:
A triglyceride (TG, triacylglycerol, TAG, or triacylglyceride) is an ester derived from glycerol and three fatty acids. Triglycerides are the main constituents of body fat in humans and other animals, as well as vegetable fat. They are also present in the blood to enable the bidirectional transference of adipose fat and blood glucose from the liver, and are a major component of human skin oils. (Wikipedia) De novo biosynthesis of triglycerides is also known as the phosphatidic acid pathway, and it is mainly associated with the liver and adipose tissue. All membrane-localized enzymes are coloured dark green in the image. First, dihydroxyacetone phosphate (or glycerone phosphate) from glycolysis is used by the cytosolic enzyme glycerol-3-phosphate dehydrogenase [NAD(+)] to synthesize sn-glycerol 3-phosphate. Second, the mitochondrial outer membrane enzyme glycerol-3-phosphate acyltransferase esterifies an acyl-group to the sn-1 position of sn-glycerol 3-phosphate to form 1-acyl-sn-glycerol 3-phosphate (lysophosphatidic acid or LPA). The next three steps are localized to the endoplasmic reticulum membrane. The enzyme 1-acyl-sn-glycerol-3-phosphate acyltransferase converts LPA into phosphatidic acid (1,2-diacyl-sn-glycerol 3-phosphate) by esterifying an acyl-group to the sn-2 position of the glycerol backbone. Next, magnesium-dependent phosphatidate phosphatase catalyzes the conversion of phosphatidic acid into diacylglycerol. Last, the enzyme diacylglycerol O-acyltransferase synthesizes triacylglycerol from diacylglycerol and a fatty acyl-CoA.

References:
PMID 18238778, PMID 21873652, PMID 16214399, PMID 8944226, PMID 24549054, PMID 7772607, PMID 14702039, PMID 17974005

Pathway: De Novo Triacylglycerol Biosynthesis TG(15:0/18:3(9Z,12Z,15Z)/20:4(5Z,8Z,11Z,14Z)) (SMP0017474, PW018349)